. (ModelSEED/MicrobiomeNotebooks): Citrate cycle (TCA cycle)
Organism: Lachnospira eligens ATCC 27750
7 reactions and 7 genes.
The model file names no subsystems; reactions are grouped by the subsystem or pathway that their identifiers have in BiGG, VMH, KEGG or MetaCyc, so a group may be only a fragment of its pathway.

1. (S)-malate hydro-lyase (fumarate-forming), EC 4.2.1.2
   L-Malate <=> H2O + Fumarate  (cytosol)
   Genes: OIBLLI_07250 or OIBLLI_07255

2. Isocitrate:NADP+ oxidoreductase (decarboxylating), EC 1.1.1.42
   NADP + Isocitrate <=> NADPH + H+ + Oxalosuccinate  (cytosol)
   Genes: OIBLLI_01050

3. oxalosuccinate carboxy-lyase (2-oxoglutarate-forming), EC 1.1.1.42, 4.1.1.-
   H+ + Oxalosuccinate => CO2 + 2-Oxoglutarate  (cytosol)
   Genes: OIBLLI_01050

4. isocitrate hydro-lyase (cis-aconitate-forming), EC 4.2.1.3
   Isocitrate <=> H2O + cis-Aconitate  (cytosol)
   Genes: OIBLLI_07765

5. citrate hydro-lyase (cis-aconitate-forming), EC 4.2.1.3, 4.2.1.4
   Citrate <=> H2O + cis-Aconitate  (cytosol)
   Genes: OIBLLI_07765

6. acetyl-CoA:oxaloacetate C-acetyltransferase (thioester-hydrolysing), EC 2.3.3.1, 2.3.3.16, 2.3.3.3
   H2O + Acetyl-CoA + Oxaloacetate => CoA + H+ + Citrate  (cytosol)
   Genes: OIBLLI_05575 or OIBLLI_10300 or OIBLLI_10655

7. Succinate:CoA ligase (ADP-forming), EC 6.2.1.5
   ATP + CoA + Succinate => ADP + Phosphate + Succinyl-CoA  (cytosol)